One subsystem of Lactobacillus amylophilus DSM 20533 = JCM 1125 (Tjmoutinho/Lactobacillus), a genome-scale metabolic model of Amylolactobacillus amylophilus DSM 20533 = JCM 1125: 3 reactions and 4 genes.
The model file names no subsystems; reactions are grouped by the subsystem or pathway that their identifiers have in BiGG, VMH, KEGG or MetaCyc, so a group may be only a fragment of its pathway.

reaction | equation | compartment | EC | gene rule | PMID
L-cysteinylglycine dipeptidase | H2O + Cys-Gly <-> Glycine + L-Cysteine | cytosol | 3.4.11.1, 3.4.11.2, 3.4.11.23 | (1423721_._3_._peg_._1166 or 1423721_._3_._peg_._1167) or 1423721_._3_._peg_._44 | -
glutathione gamma-glutamylaminopeptidase | L-Glutamate + Cys-Gly -> H2O + GSH | cytosol | 2.3.2.2, 3.4.19.13 | - | -
Thiosulfate:thiol sulfurtransferase | 2 GSH + H2S2O3 <-> H+ + Sulfite + Oxidized glutathione + H2S | cytosol | 2.8.1.3 | 1423721_._3_._peg_._485 | -

Genes: 1423721_._3_._peg_._1166, 1423721_._3_._peg_._1167, 1423721_._3_._peg_._44, 1423721_._3_._peg_._485

Subsystem: Glutathione metabolism